cis-vaccenate biosynthesis in Erythranthe guttata
Subsystem of Erythranthe_guttata_SEED_model (dengxiao01/model_contorl), a genome-scale metabolic model of Erythranthe guttata. It holds 3 reactions and 8 genes.
The model file names no subsystems; reactions are grouped by the subsystem or pathway that their identifiers have in BiGG, VMH, KEGG or MetaCyc, so a group may be only a fragment of its pathway.

1. RXN-9555, EC 3.1.2.14
   H2O + Cis-vaccenoyl-ACPs <=> H+ + ACP + (11Z)-octadec-11-enoate  (stroma_0)
   Genes: Migut.N00629.1 or Migut.K00469.1

2. FabF_d0, EC 2.3.1.179
   CO2 + ACP + 3-oxo-cis-vaccenoyl-ACPs => Malonyl-acyl-carrierprotein- + O-(S-9Z-hexadecenoylpantetheine-4'-phosphoryl)-L-serine residue  (stroma_0)
   Genes: Migut.A00612.1 or Migut.E01277.1 or Migut.H01372.1 or Migut.E01278.1

3. 1.3.1.9-RXN
   NAD + Cis-vaccenoyl-ACPs <=> NADH + H+ + a ( 2-trans-11-cis)-octadeca-2,11-dienoyl-[acyl-carrier protein]  (stroma_0)
   Genes: Migut.K00038.1 or Migut.D00546.1

Genes: Migut.A00612.1, Migut.E01277.1, Migut.H01372.1, Migut.E01278.1, Migut.N00629.1, Migut.K00469.1, Migut.K00038.1, Migut.D00546.1